pyrimidine deoxyribonucleotides biosynthesis from CTP in Roseburia hominis
Subsystem of Generated by homology with MetaCyc database (JunGeng/Microbiota-D3), a genome-scale metabolic model of Roseburia hominis. It holds 4 reactions and 3 genes.

- ATP + dTDP -> ADP + dTTP in the system. dTDP kinase (EC 2.7.4.6), encoded by WP_014080972.1. Rhea 27683; KEGG R02093.
- dCMP + H+ + H2O -> ammonium + dUMP in the system. deoxycytidylate deaminase;dCMP deaminase (EC 3.5.4.12), encoded by WP_014081241.1. Rhea 22925; KEGG R01663.
- dUMP + (-)CH2H4folate -> DIHYDROFOLATE-GLU-N + dTMP in the system. dTMP synthase;thymidylate synthase;5,10-methylenetetrahydrofolate:dUMP C-methyltransferase (EC 2.1.1.45), encoded by WP_014079056.1. Rhea 12105; KEGG R02101.
- ATP + dCDP -> ADP + dCTP in the system. dCDP kinase (EC 2.7.4.6), encoded by WP_014080972.1. Rhea 27679; KEGG R02326.